EMBL GEMs Providencia stuartii MRSN 2154: Threonine and Lysine Metabolism
Organism: Providencia stuartii MRSN 2154
14 reactions and 17 genes.
The model file names no subsystems; reactions are grouped by the subsystem or pathway that their identifiers have in BiGG, VMH, KEGG or MetaCyc, so a group may be only a fragment of its pathway.

1. Aspartate kinase, EC 2.7.2.4
   L-Aspartate + ATP <-> 4-Phospho-L-aspartate + ADP  (cytosol)
   Genes: lysC or thrA or VQ573_RS19675

2. Aspartate-semialdehyde dehydrogenase, EC 1.2.1.11
   L-Aspartate 4-semialdehyde + NADP+ + Phosphate <-> 4-Phospho-L-aspartate + H+ + NADPH  (cytosol)
   Genes: asd or WP_014656277.1

3. L-allo-threonine dehydrogenase, EC 1.1.1.381
   L-Allo-threonine + NADP+ <-> L-2-Amino-3-oxobutanoate + H+ + NADPH  (cytosol)
   Genes: ydfG

4. Homoserine dehydrogenase (NADPH), EC 1.1.1.3
   L-Homoserine + NADP+ <-> L-Aspartate 4-semialdehyde + H+ + NADPH  (cytosol)
   Genes: thrA or VQ573_RS19675

5. Dihydrodipicolinate synthase
   L-Aspartate 4-semialdehyde + Pyruvate -> 2,3-Dihydrodipicolinate + H+ + 2 H2O  (cytosol)
   Genes: dapA or dapA

6. Dihydrodipicolinate reductase (NADPH), EC 1.3.1.26
   2,3-Dihydrodipicolinate + H+ + NADPH -> NADP+ + 2,3,4,5-Tetrahydrodipicolinate  (cytosol)
   Genes: dapB

7. Tetrahydrodipicolinate succinylase, EC 2.3.1.117
   H2O + Succinyl-CoA + 2,3,4,5-Tetrahydrodipicolinate -> CoA + N-Succinyl-2-L-amino-6-oxoheptanedioate  (cytosol)
   Genes: dapD

8. Succinyldiaminopimelate transaminase, EC 2.6.1.17
   2-Oxoglutarate + N-Succinyl-LL-2,6-diaminoheptanedioate <-> L-Glutamate + N-Succinyl-2-L-amino-6-oxoheptanedioate  (cytosol)
   Genes: argD

9. Homoserine kinase, EC 2.7.1.39
   ATP + L-Homoserine -> ADP + H+ + O-Phospho-L-homoserine  (cytosol)
   Genes: thrB

10. Threonine synthase, EC 4.2.3.1
   H2O + O-Phospho-L-homoserine -> Phosphate + L-Threonine  (cytosol)
   Genes: WP_004926722.1

11. Phospho-L-threonine phosphatase (periplasmic), EC 3.1.3
   H2O + L-Threonine O-3-phosphate -> Phosphate + L-Threonine  (periplasm)
   Genes: aphA

12. Succinyl-diaminopimelate desuccinylase, EC 3.5.1.18
   H2O + N-Succinyl-LL-2,6-diaminoheptanedioate -> LL-2,6-Diaminoheptanedioate + Succinate  (cytosol)
   Genes: WP_014656112.1

13. Diaminopimelate epimerase, EC 5.1.1.7
   LL-2,6-Diaminoheptanedioate <-> Meso-2,6-Diaminoheptanedioate  (cytosol)
   Genes: dapF

14. Diaminopimelate decarboxylase, EC 4.1.1.20
   Meso-2,6-Diaminoheptanedioate + H+ -> CO2 + L-Lysine  (cytosol)
   Genes: lysA or VQ573_RS00150